Aminoacyl-tRNA biosynthesis in Sulfolobus islandicus (strain M.16.4 / Kamchatka #3)
Subsystem of Path2Models BMID000000141507, a genome-scale metabolic model of Sulfolobus islandicus (strain M.16.4 / Kamchatka #3). It holds 25 reactions and 50 genes.
The model assigns no subsystems; reactions are grouped by the KEGG pathway of their KEGG reaction, so a group may be only a fragment of its pathway. Arrows are two-way because the pipeline did not curate directions.

- H(+) + ATP + L-cysteine zwitterion + tRNA(Cys) ⇌ diphosphate(3-) + AMP + L-cysteinyl-tRNA(Cys) in the intracellular. L-Cysteine:tRNA(Cys) ligase (AMP-forming) (EC 6.1.1.16), encoded by cysS [M164_0091] or MetaCyc_GI01_91_MONOMER or MetaCyc_GI01_1601_MONOMER.
- ATP + L-glutamate + tRNA(Glu) ⇌ diphosphate(3-) + AMP + L-glutamyl-tRNA(Glu) in the intracellular. L-glutamate:tRNA(Glu) ligase (AMP-forming) (EC 6.1.1.17, 6.1.1.24), encoded by M164_RS10220 [M164_2038] or MetaCyc_GI01_2113_MONOMER.
- H2O + ATP + L-glutamine zwitterion + L-glutamyl-tRNA(Glu) ⇌ 2 H(+) + ADP + L-glutamate + Gln-tRNA(Gln) + phosphate in the intracellular. Glu-tRNA(Gln):L-glutamine amido-ligase(ADP-forming) (EC 6.3.5.7), encoded by gatC [M164_1252] or gatA [M164_1253] or gatD [M164_1273] or gatE [M164_1274] or M164_RS06760 [M164_1369] or gatB [M164_1911] or MetaCyc_GI01_1280_MONOMER or MetaCyc_GI01_1301_MONOMER or MetaCyc_GI01_1302_MONOMER or MetaCyc_GI01_1975_MONOMER.
- H(+) + diphosphate(3-) + AMP + Gln-tRNA(Gln) ⇌ ATP + L-glutamine zwitterion + tRNA(Gln) in the intracellular. L-Glutamine:tRNA(Gln) ligase (AMP-forming) (EC 6.1.1.18), encoded by MetaCyc_GI01_2113_MONOMER.
- H2O + ATP + L-glutamine zwitterion + L-aspartyl-tRNA(Asn) ⇌ 2 H(+) + ADP + L-glutamate + Asn-tRNA(Asn) + phosphate in the intracellular. Asp-tRNA(Asn):L-glutamine amido-ligase (ADP-forming) (EC 6.3.5.6), encoded by gatC [M164_1252] or gatA [M164_1253] or M164_RS06760 [M164_1369] or gatB [M164_1911] or MetaCyc_GI01_1301_MONOMER or MetaCyc_GI01_1302_MONOMER.
- H(+) + diphosphate(3-) + AMP + Asn-tRNA(Asn) ⇌ L-asparagine zwitterion + ATP + tRNA(Asn) in the intracellular. L-Asparagine:tRNA(Asn) ligase (AMP-forming) (EC 6.1.1.22), no gene assigned.
- ATP + L-aspartate(1-) + tRNA(Asn) ⇌ diphosphate(3-) + AMP + L-aspartyl-tRNA(Asn) in the intracellular. L-Aspartate:tRNAAsp ligase (AMP-forming) (EC 6.1.1.-, 6.1.1.23), encoded by MetaCyc_GI01_2041_MONOMER.
- ATP + L-aspartate(1-) + tRNA(Asp) ⇌ diphosphate(3-) + AMP + L-aspartyl-tRNA(Asn) in the intracellular. L-Aspartate:tRNA(Asp) ligase (AMP-forming) (EC 6.1.1.12, 6.1.1.23), encoded by aspS [M164_1972] or MetaCyc_GI01_2041_MONOMER.
- H(+) + diphosphate(3-) + AMP + L-isoleucyl-tRNA(Ile) ⇌ L-isoleucine zwitterion + ATP + tRNA(Ile) in the intracellular. L-Isoleucine:tRNA(Ile) ligase (AMP-forming) (EC 6.1.1.5), encoded by ileS [M164_1412] or MetaCyc_GI01_1455_MONOMER.
- H(+) + diphosphate(3-) + AMP + L-histidyl-tRNA(His) ⇌ L-histidine zwitterion + ATP + tRNA(His) in the intracellular. L-Histidine:tRNA(His) ligase (AMP-forming) (EC 6.1.1.21), encoded by hisS [M164_1870] or MetaCyc_GI01_1930_MONOMER.
- H(+) + diphosphate(3-) + AMP + L-phenylalanyl-tRNA(Phe) ⇌ ATP + tRNA(Phe) + L-phenylalanine in the intracellular. L-Phenylalanine:tRNA(Ala) ligase (AMP-forming) (EC 6.1.1.20), encoded by pheT [M164_2030] or pheS [M164_2031] or MetaCyc_GI01_2105_MONOMER or MetaCyc_GI01_2104_MONOMER.
- 2 H(+) + diphosphate(3-) + AMP + Arg-tRNA(Arg) ⇌ ATP + L-argininium(1+) + tRNA(Arg) in the intracellular. L-Arginine:tRNA(Arg) ligase (AMP-forming) (EC 6.1.1.19), encoded by M164_RS06605 [M164_1339] or MetaCyc_GI01_1371_MONOMER.
- H(+) + diphosphate(3-) + AMP + glycyl-tRNA(Gly) ⇌ glycine + ATP + tRNA(Gly) in the intracellular. glycine:tRNA(Gly) ligase (AMP-forming) (EC 6.1.1.14), encoded by glyS [M164_1710] or MetaCyc_GI01_1763_MONOMER.
- H(+) + diphosphate(3-) + AMP + L-seryl-tRNA(Ser) ⇌ ATP + L-serine + tRNA(Ser) in the intracellular. L-Serine:tRNA(Ser) ligase (AMP-forming) (EC 6.1.1.11), encoded by serS [M164_1527] or MetaCyc_GI01_1570_MONOMER.
- H(+) + ATP + L-serine + tRNA(Sec) ⇌ diphosphate(3-) + AMP + L-seryl-tRNA(Sec) in the intracellular. L-serine:tRNASec ligase (AMP-forming) (EC 6.1.1.11), encoded by serS [M164_1527] or MetaCyc_GI01_1570_MONOMER.
- H(+) + diphosphate(3-) + AMP + Met-tRNA(Met) ⇌ ATP + L-methionine zwitterion + tRNA(Met) in the intracellular. L-Methionine:tRNAMet ligase (AMP-forming) (EC 6.1.1.10), encoded by metG [M164_1567] or MetaCyc_GI01_1547_MONOMER or MetaCyc_GI01_1610_MONOMER.
- H(+) + diphosphate(3-) + AMP + L-valyl-tRNA(Val) ⇌ L-valine zwitterion + ATP + tRNA(Val) in the intracellular. L-Valine:tRNAVal ligase (AMP-forming) (EC 6.1.1.9), encoded by M164_RS06450 [M164_1307] or MetaCyc_GI01_1338_MONOMER.
- H(+) + diphosphate(3-) + AMP + Ala-tRNA(Ala) ⇌ ATP + L-alanine zwitterion + tRNA(Ala) in the intracellular. L-Alanine:tRNA(Ala) ligase (AMP-forming) (EC 6.1.1.7), encoded by alaS [M164_1812] or MetaCyc_GI01_1869_MONOMER.
- H(+) + ATP + L-lysinium(1+) + MNXM95609 ⇌ diphosphate(3-) + AMP + L-lysyl-tRNA(Lys) in the intracellular. L-Lysine:tRNALys ligase (AMP-forming) (EC 6.1.1.6), encoded by lysS [M164_2040] or MetaCyc_GI01_2116_MONOMER.
- H(+) + diphosphate(3-) + AMP + Leu-tRNA(Leu) ⇌ L-leucine zwitterion + ATP + tRNA(Leu) in the intracellular. L-Leucine:tRNA(Leu) ligase (AMP-forming) (EC 6.1.1.4), encoded by leuS [M164_1539] or leuS [M164_1649] or MetaCyc_GI01_1582_MONOMER or MetaCyc_GI01_1699_MONOMER.
- H(+) + diphosphate(3-) + AMP + L-threonyl-tRNA(Thr) ⇌ L-threonine zwitterion + ATP + tRNA(Thr) in the intracellular. L-Threonine:tRNA(Thr) ligase (AMP-forming) (EC 6.1.1.3), encoded by thrS [M164_0290] or MetaCyc_GI01_292_MONOMER.
- H(+) + diphosphate(3-) + AMP + L-tryptophyl-tRNA(Trp) ⇌ ATP + tRNA(Trp) + L-tryptophan zwitterion in the intracellular. L-Tryptophan -tRNA(Trp) ligase (AMP-forming) (EC 6.1.1.2), encoded by M164_RS08445 [M164_1699] or MetaCyc_GI01_1750_MONOMER.
- H(+) + diphosphate(3-) + AMP + L-tyrosyl-tRNA(Tyr) ⇌ ATP + L-tyrosine zwitterion + tRNA(Tyr) in the intracellular. L-Tyrosine:tRNA(Tyr) ligase (AMP-forming) (EC 6.1.1.1), encoded by M164_RS10275 [M164_2049] or MetaCyc_GI01_2125_MONOMER.
- H(+) + diphosphate(3-) + AMP + L-prolyl-tRNA(Pro) ⇌ L-proline + ATP + tRNA(Pro) in the intracellular. L-proline:tRNA(Pro) ligase (AMP-forming) (EC 6.1.1.15), encoded by proS [M164_1558].
- H(+) + ATP + tRNA(Gln) + L-glutamate ⇌ diphosphate(3-) + AMP + L-glutamyl-tRNA(Glu) in the intracellular. L-Glutamate:tRNA(Gln) ligase (AMP-forming) (EC 6.1.1.24), encoded by MetaCyc_GI01_2113_MONOMER.

Genes: M164_RS10220, MetaCyc_GI01_2113_MONOMER, ileS, MetaCyc_GI01_1455_MONOMER, hisS, MetaCyc_GI01_1930_MONOMER, pheT, pheS, MetaCyc_GI01_2105_MONOMER, MetaCyc_GI01_2104_MONOMER, M164_RS06605, MetaCyc_GI01_1371_MONOMER, cysS, MetaCyc_GI01_91_MONOMER, MetaCyc_GI01_1601_MONOMER, glyS, MetaCyc_GI01_1763_MONOMER, aspS, MetaCyc_GI01_2041_MONOMER, serS, MetaCyc_GI01_1570_MONOMER, metG, MetaCyc_GI01_1547_MONOMER, MetaCyc_GI01_1610_MONOMER, M164_RS06450, MetaCyc_GI01_1338_MONOMER, alaS, MetaCyc_GI01_1869_MONOMER, lysS, MetaCyc_GI01_2116_MONOMER, leuS, MetaCyc_GI01_1582_MONOMER, MetaCyc_GI01_1699_MONOMER, thrS, MetaCyc_GI01_292_MONOMER, M164_RS08445, MetaCyc_GI01_1750_MONOMER, M164_RS10275, MetaCyc_GI01_2125_MONOMER, proS, gatC, gatA, gatD, gatE, M164_RS06760, gatB, MetaCyc_GI01_1280_MONOMER, MetaCyc_GI01_1301_MONOMER, MetaCyc_GI01_1302_MONOMER, MetaCyc_GI01_1975_MONOMER